One subsystem of Pantoea.dispersa_26_model (LanCong07/maize), a genome-scale metabolic model of Pantoea dispersa: 3 reactions.
The model file names no subsystems; reactions are grouped by the subsystem or pathway that their identifiers have in BiGG, VMH, KEGG or MetaCyc, so a group may be only a fragment of its pathway.

reaction | equation | compartment | EC | gene rule | PMID
Aldehyde dehydrogenase (acetaldehyde, NADP) | Acetaldehyde + H2O + NADP+ => Acetate + 2 H+ + NADPH | cytosol | 1.2.1.-, 1.2.1.4, 1.2.1.5 | - | -
Glycine transaminase | L-Glutamate + Glyoxylate => 2-Oxoglutarate + Glycine | cytosol | 2.6.1.4, 2.6.1.44 | - | -
Mannitol-1-phosphate 5-dehydrogenase | D-Mannitol 1-phosphate + NAD+ <=> D-Fructose 6-phosphate + H+ + NADH | cytosol | 1.1.1.17 | - | -

Subsystem: Alternate Carbon Metabolism